Cardiolipin Biosynthesis CL(i-12:0/i-21:0/i-13:0/i-13:0) (SMP0054104, PW055012)

Organism: Homo sapiens
Category: Disease

Description:
Cardiolipin (CL) is an important component of the inner mitochondrial membrane where it constitutes about 20% of the total lipid composition. It is essential for the optimal function of numerous enzymes that are involved in mitochondrial energy metabolism. (Wikipedia) Cardiolipin biosynthesis occurs mainly in the mitochondria, but there also exists an alternative synthesis route for CDP-diacylglycerol that takes place in the endoplasmic reticulum. This second route may supplement this pathway. All membrane-localized enzymes are coloured dark green in the image. First, dihydroxyacetone phosphate (or glycerone phosphate) from glycolysis is used by the cytosolic enzyme glycerol-3-phosphate dehydrogenase [NAD(+)] to synthesize sn-glycerol 3-phosphate. Second, the mitochondrial outer membrane enzyme glycerol-3-phosphate acyltransferase esterifies an acyl-group to the sn-1 position of sn-glycerol 3-phosphate to form 1-acyl-sn-glycerol 3-phosphate (lysophosphatidic acid or LPA). Third, the enzyme 1-acyl-sn-glycerol-3-phosphate acyltransferase converts LPA into phosphatidic acid (PA or 1,2-diacyl-sn-glycerol 3-phosphate) by esterifying an acyl-group to the sn-2 position of the glycerol backbone. PA is then transferred to the inner mitochondrial membrane to continue cardiolipin synthesis. Fourth, magnesium-dependent phosphatidate cytidylyltransferase catalyzes the conversion of PA into CDP-diacylglycerol. Fifth, CDP-diacylglycerol--glycerol-3-phosphate 3-phosphatidyltransferase synthesizes phosphatidylglycerophosphate (PGP). Sixth, phosphatidylglycerophosphatase and protein-tyrosine phosphatase dephosphorylates PGP to form phosphatidylglycerol (PG). Last, cardiolipin synthase catalyzes the synthesis of cardiolipin by transferring a phosphatidyl group from a second CDP-diacylglycerol to PG. It requires a divalent metal cation cofactor. Newly synthesized cardiolipins undergo remodeling, a process carried out by the enzyme tafazzin. A mutated tafazzin gene disrupts this post-synthetic remodeling and causes Barth syndrome (BTHS), an X-linked human disease (PMID: 16973164). BTHS patients seem to lack acyl specificity and consequently, many potential cardiolipin species can exist (PMID: 16226238).

Steps:
1. NADH + Dihydroxyacetone phosphate + Hydrogen Ion => NAD + Glycerol 3-phosphate; catalyst: Glycerol-3-phosphate dehydrogenase [NAD(+)], cytoplasmic (GPD1)
2. Isododecanoyl-CoA + Glycerol 3-phosphate => Coenzyme A + LPA(i-12:0/0:0); catalyst: Glycerol-3-phosphate acyltransferase 1, mitochondrial (GPAM)
3. LPA(i-12:0/0:0) + Isoheneicosanoyl-CoA => Coenzyme A + PA(i-12:0/i-21:0); catalyst: 1-acyl-sn-glycerol-3-phosphate acyltransferase epsilon (AGPAT5)
4. Cytidine triphosphate + PA(i-12:0/i-21:0) => CDP-DG(i-12:0/i-21:0) + Pyrophosphate; catalyst: Phosphatidate cytidylyltransferase 2 (CDS2); EC 2.7.7.41
5. CDP-DG(i-12:0/i-21:0) + Glycerol 3-phosphate => Cytidine monophosphate + PGP(i-12:0/i-21:0); catalyst: CDP-diacylglycerol--glycerol-3-phosphate 3-phosphatidyltransferase, mitochondrial (PGS1); EC 2.7.8.5
6. Water + PGP(i-12:0/i-21:0) => Phosphate + PG(i-12:0/i-21:0); catalyst: Phosphatidylglycerophosphatase and protein-tyrosine phosphatase 1 (PTPMT1)
7. CDP-DG(i-13:0/i-13:0) + PG(i-12:0/i-21:0) => Cytidine monophosphate + CL(i-12:0/i-21:0/i-13:0/i-13:0); catalyst: Cardiolipin synthase (CRLS1)

Linked pathways:
Glycolysis via Dihydroxyacetone phosphate

Proteins:
Phosphatidate cytidylyltransferase 2 (CDS2, O95674); Cardiolipin synthase (CRLS1, Q9UJA2); CDP-diacylglycerol--glycerol-3-phosphate 3-phosphatidyltransferase, mitochondrial (PGS1, Q32NB8); Glycerol-3-phosphate acyltransferase 1, mitochondrial (GPAM, Q9HCL2); Glycerol-3-phosphate dehydrogenase [NAD(+)], cytoplasmic (GPD1, P21695); Phosphatidylglycerophosphatase and protein-tyrosine phosphatase 1 (PTPMT1, Q8WUK0); 1-acyl-sn-glycerol-3-phosphate acyltransferase epsilon (AGPAT5, Q9NUQ2)

Metabolites:
CDP-DG(i-12:0/i-21:0); CDP-DG(i-13:0/i-13:0); CL(i-12:0/i-21:0/i-13:0/i-13:0); Coenzyme A; Cytidine monophosphate; Cytidine triphosphate; Dihydroxyacetone phosphate; Glycerol 3-phosphate; Hydrogen Ion; Isododecanoyl-CoA; Isoheneicosanoyl-CoA; LPA(i-12:0/0:0); NAD; NADH; PA(i-12:0/i-21:0); PG(i-12:0/i-21:0); PGP(i-12:0/i-21:0); Phosphate; Pyrophosphate; Water

References:
PMID 16678169, PMID 21173190, PMID 22409430, PMID 18238778, PMID 16460752, PMID 24549054, PMID 7772607, PMID 14702039, PMID 17974005